Organism: Chlorobium limicola
Category: Metabolite Pathway / Metabolic
Propagated by homology from SMP0653513

Description:
The metabolism of 1-Acyl-sn-glycero-3-phosphoethanolamine compounds represents a tightly coordinated sequence of biosynthetic and degradative processes that connect lipid metabolism with central carbon pathways such as glycolysis. The pathway typically begins with the formation of glycerol 3-phosphate, generated through the NADPH-dependent reduction of dihydroxyacetone phosphate (DHAP) by glycerol-3-phosphate dehydrogenase, linking the lipid pathway to glycolytic intermediates. This glycerol 3-phosphate then serves as a foundational scaffold for phospholipid biosynthesis. In the first acylation step, glycerol-3-phosphate acyltransferase transfers an acyl group from a corresponding acyl-CoA (such as lauroyl-, myristoyl-, or palmitoyl-CoA) to the sn-1 position, producing a lysophosphatidic acid (LysoPA) species. A second acyl chain, typically unsaturated, is added at the sn-2 position by 1-acylglycerol-3-phosphate O-acyltransferase, forming a fully acylated phosphatidic acid (PA). This PA is then activated by CDP-diglyceride synthetase using cytidine triphosphate (CTP) to yield CDP-diacylglycerol (CDP-DG), a key intermediate in the biosynthesis of phospholipids. Through the action of phosphatidylserine synthase, L-serine is incorporated to form phosphatidylserine (PS), which is subsequently decarboxylated by phosphatidylserine decarboxylase to produce phosphatidylethanolamine (PE). This PE can then undergo N-acylation of its ethanolamine headgroup, catalyzed by phospholipase A1, which transfers an additional acyl group (often saturated) from an acyl-CoA to form 1-Acyl-sn-glycero-3-phosphoethanolamine (N-acyl-PE). At this point, the N-acyl-PE molecule may function as a membrane-associated signaling or structural lipid. However, it can also be routed back into central metabolism. Glycerophosphoryl diester phosphodiesterase hydrolyzes the compound to yield 1-acyl-sn-glycerol 3-phosphate, ethanolamine, and a proton. The liberated ethanolamine is further catabolized by ethanolamine ammonia-lyase, which converts it into acetaldehyde and ammonia. Acetaldehyde is then oxidized by acetaldehyde dehydrogenase in the presence of NAD⁺ and Coenzyme A to form acetyl-CoA, a core metabolic intermediate that feeds directly into the TCA cycle or glycolysis via the acetyl-CoA.

Pathway: 2-Acyl-sn-glycero-3-phosphoethanolamine (N-C12:0) metabolism (SMP0693290)